A KEGG organism pathway
Organism: Sulfitobacter sp. D7 (Prokaryotes > Bacteria > Alphaproteobacteria > Sulfitobacter)
Projected from a reference pathway through KEGG orthologs, so not all of it need apply to this organism.

## Reaction sequence 1
Step 1: D-Glucose 1-phosphate => dTDP-glucose. dTTP + D-Glucose 1-phosphate <=> Diphosphate + dTDP-glucose (R02328, EC 2.7.7.24). Catalysed by glucose-1-phosphate thymidylyltransferase: B5M07_18865.
Step 2: dTDP-glucose => dTDP-4-oxo-6-deoxy-D-glucose. dTDP-glucose <=> dTDP-4-oxo-6-deoxy-D-glucose + H2O (R06513, EC 4.2.1.46). Catalysed by dTDP-glucose 4,6-dehydratase: B5M07_18875.
Step 3: dTDP-4-oxo-6-deoxy-D-glucose <=> dTDP-4-dehydro-beta-L-rhamnose (R06514, EC 5.1.3.13). Catalysed by dTDP-4-dehydrorhamnose 3,5-epimerase: B5M07_18880.
Step 4: dTDP-4-dehydro-beta-L-rhamnose => dTDP-L-rhamnose. dTDP-L-rhamnose + NADP+ <=> dTDP-4-dehydro-beta-L-rhamnose + NADPH + H+ (R02777, EC 1.1.1.133). Catalysed by dTDP-4-dehydrorhamnose reductase: B5M07_18870.

This pathway is Polyketide sugar unit biosynthesis - Sulfitobacter sp. D7.
KEGG pathway suld00523
Class: Metabolism > Metabolism of terpenoids and polyketides

## Modules complete in this genome
- dTDP-L-Rha biosynthesis, Glc-1P => dTDP-L-Rha (M00793)
